Pathway: Biosynthesis of cofactors - Dyella jiangningensis (part 1 of 2)
KEGG pathway dji01240
Organism: Dyella jiangningensis (Prokaryotes > Bacteria > other Gammaproteobacteria > Dyella)
Genes are placed on KEGG's reference pathway by orthology. The organism may not use every step.
Class: Pathway map

Heme biosynthesis, plants and bacteria, glutamate => heme (module M00121, complete in this genome):
1. L-Glutamate => L-Glutamyl-tRNA(Glu). tRNA(Glu) + L-Glutamate + ATP <=> L-Glutamyl-tRNA(Glu) + Diphosphate + AMP (R05578, EC 6.1.1.17). Catalysed by glutamyl-tRNA synthetase: CH75_11840.
2. L-Glutamyl-tRNA(Glu) => (S)-4-Amino-5-oxopentanoate. L-Glutamyl-tRNA(Glu) + NADPH + H+ <=> (S)-4-Amino-5-oxopentanoate + tRNA(Glu) + NADP+ (R04109, EC 1.2.1.70). Catalysed by glutamyl-tRNA reductase: CH75_14650.
3. (S)-4-Amino-5-oxopentanoate => 5-Aminolevulinate. 5-Aminolevulinate <=> (S)-4-Amino-5-oxopentanoate (R02272, EC 5.4.3.8). Catalysed by glutamate-1-semialdehyde 2,1-aminomutase: CH75_22615.
4. 5-Aminolevulinate => Porphobilinogen. 2 5-Aminolevulinate <=> Porphobilinogen + 2 H2O (R00036, EC 4.2.1.24). Catalysed by porphobilinogen synthase: CH75_18105.
5. Porphobilinogen => Hydroxymethylbilane. 4 Porphobilinogen + H2O <=> Hydroxymethylbilane + 4 Ammonia (R00084, EC 2.5.1.61). Catalysed by hydroxymethylbilane synthase: CH75_20085.
6. Hydroxymethylbilane => Uroporphyrinogen III. Hydroxymethylbilane <=> Uroporphyrinogen III + H2O (R03165, EC 4.2.1.75). Catalysed by uroporphyrinogen-III synthase: CH75_04035, CH75_22190.
7. Uroporphyrinogen III => Coproporphyrinogen III. Uroporphyrinogen III <=> Coproporphyrinogen III + 4 CO2 (R03197, EC 4.1.1.37). Catalysed by uroporphyrinogen decarboxylase: hemE (CH75_02035).
8. Coproporphyrinogen III => Protoporphyrinogen IX. Coproporphyrinogen III + Oxygen <=> Protoporphyrinogen IX + 2 CO2 + 2 H2O (R03220, EC 1.3.3.3). Catalysed by coproporphyrinogen III oxidase: CH75_19195. Alternatively: Coproporphyrinogen III + 2 S-Adenosyl-L-methionine <=> Protoporphyrinogen IX + 2 CO2 + 2 L-Methionine + 2 5'-Deoxyadenosine (R06895, EC 1.3.98.3). Catalysed by oxygen-independent coproporphyrinogen III oxidase: CH75_00610, CH75_23690.
9. Protoporphyrinogen IX => Protoporphyrin. Protoporphyrinogen IX + 3 Acceptor <=> Protoporphyrin + 3 Reduced acceptor (R12605, EC 1.3.99.-). Catalysed by protoporphyrinogen IX oxidase: CH75_02605.
10. Protoporphyrin => Heme. Protoporphyrin + Fe2+ <=> Heme + 2 H+ (R00310, EC 4.98.1.1). Catalysed by protoporphyrin/coproporphyrin ferrochelatase: CH75_21960.

Cobalamin biosynthesis, cobyrinate a,c-diamide => cobalamin (module M00122, complete in this genome):
1. Cob(II)yrinate a,c diamide => Adenosyl cobyrinate a,c diamide. 2 ATP + 2 Cob(II)yrinate a,c diamide + [Reduced NADPH---hemoprotein reductase] <=> 2 Triphosphate + 2 Adenosyl cobyrinate a,c diamide + [Oxidized NADPH---hemoprotein reductase] (R12184, EC 2.5.1.17). Catalysed by cob(I)alamin adenosyltransferase: CH75_16405; cob(I)alamin adenosyltransferase: CH75_15935.
2. Adenosyl cobyrinate a,c diamide => Adenosyl cobyrinate hexaamide. Adenosyl cobyrinate a,c diamide + 4 L-Glutamine + 4 ATP + 4 H2O <=> Adenosyl cobyrinate hexaamide + 4 L-Glutamate + 4 Orthophosphate + 4 ADP (R05225, EC 6.3.5.10). Catalysed by adenosylcobyric acid synthase: CH75_15915.
3. Adenosyl cobyrinate hexaamide => Adenosyl cobinamide. ATP + Adenosyl cobyrinate hexaamide + (R)-1-Aminopropan-2-ol <=> ADP + Orthophosphate + Adenosyl cobinamide (R07302, EC 6.3.1.10). Catalysed by cobalamin biosynthesis protein CobC: CH75_15920; adenosylcobinamide-phosphate synthase: CH75_15925.
4. Adenosyl cobinamide => Adenosyl cobinamide phosphate. Adenosyl cobinamide + ATP <=> Adenosyl cobinamide phosphate + ADP (R05221, EC 2.7.1.156). Catalysed by adenosylcobinamide kinase / adenosylcobinamide-phosphate guanylyltransferase: CH75_15910. Alternatively: Adenosyl cobinamide + GTP <=> Adenosyl cobinamide phosphate + GDP (R06558, EC 2.7.1.156). Catalysed by adenosylcobinamide kinase / adenosylcobinamide-phosphate guanylyltransferase: CH75_15910.
Alternative to steps 3-4: Adenosyl cobyrinate hexaamide => Adenosyl cobinamide phosphate. Adenosyl cobyrinate hexaamide + D-1-Aminopropan-2-ol O-phosphate + ATP <=> Adenosyl cobinamide phosphate + ADP + Orthophosphate (R06529, EC 6.3.1.10). Catalysed by cobalamin biosynthesis protein CobC: CH75_15920; adenosylcobinamide-phosphate synthase: CH75_15925.
5. Adenosyl cobinamide phosphate => Adenosine-GDP-cobinamide. Adenosyl cobinamide phosphate + GTP <=> Adenosine-GDP-cobinamide + Diphosphate (R05222, EC 2.7.7.62). Catalysed by adenosylcobinamide kinase / adenosylcobinamide-phosphate guanylyltransferase: CH75_15910.
6. New starting compound: Dimethylbenzimidazole => N1-(5-Phospho-alpha-D-ribosyl)-5,6-dimethylbenzimidazole. Nicotinate D-ribonucleotide + Dimethylbenzimidazole <=> Nicotinate + N1-(5-Phospho-alpha-D-ribosyl)-5,6-dimethylbenzimidazole + H+ (R04148, EC 2.4.2.21). Catalysed by nicotinate-nucleotide--dimethylbenzimidazole phosphoribosyltransferase: CH75_15905.
7. N1-(5-Phospho-alpha-D-ribosyl)-5,6-dimethylbenzimidazole => alpha-Ribazole. N1-(5-Phospho-alpha-D-ribosyl)-5,6-dimethylbenzimidazole + H2O <=> alpha-Ribazole + Orthophosphate (R04594, EC 3.1.3.73). Catalysed by alpha-ribazole phosphatase: CH75_15900.
8. Adenosine-GDP-cobinamide + alpha-Ribazole => Cobamide coenzyme. Cobamide coenzyme + GMP <=> Adenosine-GDP-cobinamide + alpha-Ribazole (R05223, EC 2.7.8.26). Catalysed by adenosylcobinamide-GDP ribazoletransferase: CH75_15895.

Riboflavin biosynthesis, plants and bacteria, GTP => riboflavin/FMN/FAD (module M00125, complete in this genome):
1. GTP => 2,5-Diamino-6-(5-phospho-D-ribosylamino)pyrimidin-4(3H)-one. GTP + 4 H2O <=> Formate + 2,5-Diamino-6-(5-phospho-D-ribosylamino)pyrimidin-4(3H)-one + 2 Orthophosphate (R00425, EC 3.5.4.25). Catalysed by 3,4-dihydroxy 2-butanone 4-phosphate synthase / GTP cyclohydrolase II: CH75_01635.
2. 2,5-Diamino-6-(5-phospho-D-ribosylamino)pyrimidin-4(3H)-one => 5-Amino-6-(5'-phosphoribosylamino)uracil. 2,5-Diamino-6-(5-phospho-D-ribosylamino)pyrimidin-4(3H)-one + H2O <=> 5-Amino-6-(5'-phosphoribosylamino)uracil + Ammonia (R03459, EC 3.5.4.26). Catalysed by diaminohydroxyphosphoribosylaminopyrimidine deaminase / 5-amino-6-(5-phosphoribosylamino)uracil reductase: CH75_01605.
3. 5-Amino-6-(5'-phosphoribosylamino)uracil => 5-Amino-6-(5'-phospho-D-ribitylamino)uracil. 5-Amino-6-(5'-phospho-D-ribitylamino)uracil + NADP+ <=> 5-Amino-6-(5'-phosphoribosylamino)uracil + NADPH + H+ (R03458, EC 1.1.1.193). Catalysed by diaminohydroxyphosphoribosylaminopyrimidine deaminase / 5-amino-6-(5-phosphoribosylamino)uracil reductase: CH75_01605.
4. 5-Amino-6-(5'-phospho-D-ribitylamino)uracil => 5-Amino-6-(1-D-ribitylamino)uracil. 5-Amino-6-(5'-phospho-D-ribitylamino)uracil + H2O <=> 5-Amino-6-(1-D-ribitylamino)uracil + Orthophosphate (R07280, EC 3.1.3.104). Catalysed by FMN hydrolase / 5-amino-6-(5-phospho-D-ribitylamino)uracil phosphatase: CH75_17480.
5. New starting compound: D-Ribulose 5-phosphate => L-3,4-Dihydroxybutan-2-one 4-phosphate. D-Ribulose 5-phosphate <=> L-3,4-Dihydroxybutan-2-one 4-phosphate + Formate (R07281, EC 4.1.99.12). Catalysed by 3,4-dihydroxy 2-butanone 4-phosphate synthase / GTP cyclohydrolase II: CH75_01635.
6. 5-Amino-6-(1-D-ribitylamino)uracil + L-3,4-Dihydroxybutan-2-one 4-phosphate => 6,7-Dimethyl-8-(D-ribityl)lumazine. 5-Amino-6-(1-D-ribitylamino)uracil + L-3,4-Dihydroxybutan-2-one 4-phosphate <=> 6,7-Dimethyl-8-(D-ribityl)lumazine + 2 H2O + Orthophosphate (R04457, EC 2.5.1.78). Catalysed by 6,7-dimethyl-8-ribityllumazine synthase: ribH (CH75_01645).
7. 6,7-Dimethyl-8-(D-ribityl)lumazine => Riboflavin. 2 6,7-Dimethyl-8-(D-ribityl)lumazine <=> Riboflavin + 5-Amino-6-(1-D-ribitylamino)uracil (R00066, EC 2.5.1.9). Catalysed by riboflavin synthase: CH75_01630.
8. Riboflavin => FMN. ATP + Riboflavin <=> ADP + FMN (R00549, EC 2.7.1.26). Catalysed by riboflavin kinase / FMN adenylyltransferase: CH75_04330.
9. FMN => FAD. ATP + FMN <=> Diphosphate + FAD (R00161, EC 2.7.7.2). Catalysed by riboflavin kinase / FMN adenylyltransferase: CH75_04330.

Siroheme biosynthesis, glutamyl-tRNA => siroheme (module M00846, complete in this genome):
1. L-Glutamyl-tRNA(Glu) => (S)-4-Amino-5-oxopentanoate. Reaction R04109 (CH75_14650), as in step 2 of module M00121.
2. (S)-4-Amino-5-oxopentanoate => 5-Aminolevulinate. Reaction R02272 (CH75_22615), as in step 3 of module M00121.
3. 5-Aminolevulinate => Porphobilinogen. Reaction R00036 (CH75_18105), as in step 4 of module M00121.
4. Porphobilinogen => Hydroxymethylbilane. Reaction R00084 (CH75_20085), as in step 5 of module M00121.
5. Hydroxymethylbilane => Uroporphyrinogen III. Reaction R03165 (CH75_04035, CH75_22190), as in step 6 of module M00121.
6. Uroporphyrinogen III => Precorrin 2. 2 S-Adenosyl-L-methionine + Uroporphyrinogen III <=> 2 S-Adenosyl-L-homocysteine + Precorrin 2 (R03194, EC 2.1.1.107). Catalysed by uroporphyrin-III C-methyltransferase / precorrin-2 dehydrogenase / sirohydrochlorin ferrochelatase: CH75_04030, CH75_05595; uroporphyrin-III C-methyltransferase: CH75_22195.
7. Precorrin 2 => Sirohydrochlorin. Precorrin 2 + NAD+ <=> Sirohydrochlorin + NADH + H+ (R03947, EC 1.3.1.76). Catalysed by uroporphyrin-III C-methyltransferase / precorrin-2 dehydrogenase / sirohydrochlorin ferrochelatase: CH75_04030, CH75_05595.
8. Sirohydrochlorin => Siroheme. Siroheme + 2 H+ <=> Fe2+ + Sirohydrochlorin (R02864, EC 4.99.1.4). Catalysed by uroporphyrin-III C-methyltransferase / precorrin-2 dehydrogenase / sirohydrochlorin ferrochelatase: CH75_04030, CH75_05595.

Tetrahydrofolate biosynthesis, GTP => THF (module M00126, complete in this genome):
1. GTP => Formamidopyrimidine nucleoside triphosphate. GTP + H2O <=> Formamidopyrimidine nucleoside triphosphate (R00428, EC 3.5.4.16). Catalysed by GTP cyclohydrolase IA: CH75_08425, CH75_22110; GTP cyclohydrolase IB: CH75_03495, CH75_13095.
2. Formamidopyrimidine nucleoside triphosphate => 2,5-Diaminopyrimidine nucleoside triphosphate. Formamidopyrimidine nucleoside triphosphate + H2O <=> 2,5-Diaminopyrimidine nucleoside triphosphate + Formate (R05046, EC 3.5.4.16). Catalysed by GTP cyclohydrolase IA: CH75_08425, CH75_22110; GTP cyclohydrolase IB: CH75_03495, CH75_13095.
3. 2,5-Diaminopyrimidine nucleoside triphosphate <=> 2,5-Diamino-6-(5'-triphosphoryl-3',4'-trihydroxy-2'-oxopentyl)-amino-4-oxopyrimidine (R05048, EC 3.5.4.16). Catalysed by GTP cyclohydrolase IA: CH75_08425, CH75_22110; GTP cyclohydrolase IB: CH75_03495, CH75_13095.
4. 2,5-Diamino-6-(5'-triphosphoryl-3',4'-trihydroxy-2'-oxopentyl)-amino-4-oxopyrimidine => 7,8-Dihydroneopterin 3'-triphosphate. 7,8-Dihydroneopterin 3'-triphosphate + H2O <=> 2,5-Diamino-6-(5'-triphosphoryl-3',4'-trihydroxy-2'-oxopentyl)-amino-4-oxopyrimidine (R04639, EC 3.5.4.16). Catalysed by GTP cyclohydrolase IA: CH75_08425, CH75_22110; GTP cyclohydrolase IB: CH75_03495, CH75_13095.
5. 7,8-Dihydroneopterin 3'-triphosphate => Dihydroneopterin phosphate. Reaction R04638. No gene is listed for this step.
6. Dihydroneopterin phosphate => 7,8-Dihydroneopterin. Reaction R04621. No gene is listed for this step.
Alternative to steps 5-6: 7,8-Dihydroneopterin 3'-triphosphate => 7,8-Dihydroneopterin. 7,8-Dihydroneopterin 3'-triphosphate + 3 H2O <=> 7,8-Dihydroneopterin + 3 Orthophosphate (R04620, EC 3.1.3.1). Catalysed by alkaline phosphatase: CH75_21420.
7. 7,8-Dihydroneopterin => 6-(Hydroxymethyl)-7,8-dihydropterin. 7,8-Dihydroneopterin <=> Glycolaldehyde + 6-(Hydroxymethyl)-7,8-dihydropterin (R03504, EC 4.1.2.25). Catalysed by 7,8-dihydroneopterin aldolase/epimerase/oxygenase: CH75_17895.
8. 6-(Hydroxymethyl)-7,8-dihydropterin => 6-Hydroxymethyl-7,8-dihydropterin diphosphate. ATP + 6-(Hydroxymethyl)-7,8-dihydropterin <=> AMP + 6-Hydroxymethyl-7,8-dihydropterin diphosphate (R03503, EC 2.7.6.3). Catalysed by 2-amino-4-hydroxy-6-hydroxymethyldihydropteridine diphosphokinase: CH75_04205, CH75_17890.
9. From the product of step 7: 6-(Hydroxymethyl)-7,8-dihydropterin => Dihydropteroate. 6-(Hydroxymethyl)-7,8-dihydropterin + 4-Aminobenzoate <=> Dihydropteroate + H2O (R03066, EC 2.5.1.15). Catalysed by dihydropteroate synthase: CH75_06875.
10. From the product of step 8: 6-Hydroxymethyl-7,8-dihydropterin diphosphate => Dihydropteroate. 6-Hydroxymethyl-7,8-dihydropterin diphosphate + 4-Aminobenzoate <=> Diphosphate + Dihydropteroate (R03067, EC 2.5.1.15). Catalysed by dihydropteroate synthase: CH75_06875.
11. Dihydropteroate => Dihydrofolate. ATP + Dihydropteroate + L-Glutamate <=> ADP + Orthophosphate + Dihydrofolate (R02237, EC 6.3.2.12, 6.3.2.17). Catalysed by dihydrofolate synthase / folylpolyglutamate synthase: CH75_11505.
12. Dihydrofolate <=> Tetrahydrofolate. Tetrahydrofolate + NAD+ <=> Dihydrofolate + NADH + H+ (R00936, EC 1.5.1.3). Catalysed by dihydrofolate reductase: CH75_02340. Alternatively: Tetrahydrofolate + NADP+ <=> Dihydrofolate + NADPH + H+ (R00939, EC 1.5.1.3). Catalysed by dihydrofolate reductase: CH75_02340.

Pyrimidine ribonucleotide biosynthesis, UMP => UDP/UTP,CDP/CTP (module M00052, complete in this genome):
1. UMP <=> UDP. ATP + UMP <=> ADP + UDP (R00158, EC 2.7.4.22). Catalysed by uridylate kinase: CH75_14180.
2. UDP <=> UTP. ATP + UDP <=> ADP + UTP (R00156, EC 2.7.4.6). Catalysed by nucleoside-diphosphate kinase: CH75_07385.
3. UTP => CTP. ATP + UTP + Ammonia <=> ADP + Orthophosphate + CTP (R00571, EC 6.3.4.2). Catalysed by CTP synthase: pyrG (CH75_11280). Alternatively: ATP + UTP + L-Glutamine + H2O <=> ADP + Orthophosphate + CTP + L-Glutamate (R00573, EC 6.3.4.2). Catalysed by CTP synthase: pyrG.
4. CTP <=> CDP. ATP + CDP <=> ADP + CTP (R00570, EC 2.7.4.6). Catalysed by nucleoside-diphosphate kinase: CH75_07385.

Pantothenate biosynthesis, valine/L-aspartate => pantothenate (module M00119, complete in this genome):
1. L-Valine <=> 3-Methyl-2-oxobutanoic acid. L-Valine + 2-Oxoglutarate <=> 3-Methyl-2-oxobutanoic acid + L-Glutamate (R01214, EC 2.6.1.42). Catalysed by branched-chain amino acid aminotransferase: CH75_00400, CH75_21160, CH75_23485.
2. 3-Methyl-2-oxobutanoic acid => 2-Dehydropantoate. 5,10-Methylenetetrahydrofolate + 3-Methyl-2-oxobutanoic acid + H2O <=> Tetrahydrofolate + 2-Dehydropantoate (R01226, EC 2.1.2.11). Catalysed by 3-methyl-2-oxobutanoate hydroxymethyltransferase: panB (CH75_04210).
3. 2-Dehydropantoate => (R)-Pantoate. (R)-Pantoate + NADP+ <=> 2-Dehydropantoate + NADPH + H+ (R02472, EC 1.1.1.169). Catalysed by 2-dehydropantoate 2-reductase: CH75_03030, CH75_17565.
4. New starting compound: L-Aspartate => beta-Alanine. L-Aspartate <=> beta-Alanine + CO2 (R00489, EC 4.1.1.11). Catalysed by aspartate 1-decarboxylase: CH75_04220.
5. (R)-Pantoate + beta-Alanine => Pantothenate. ATP + (R)-Pantoate + beta-Alanine <=> AMP + Diphosphate + Pantothenate (R02473, EC 6.3.2.1). Catalysed by pantoate--beta-alanine ligase: CH75_04215.

Coenzyme A biosynthesis, pantothenate => CoA (module M00120, complete in this genome):
1. Pantothenate => D-4'-Phosphopantothenate. ATP + Pantothenate <=> ADP + D-4'-Phosphopantothenate (R03018, EC 2.7.1.33). Catalysed by type III pantothenate kinase: CH75_16825.
2. D-4'-Phosphopantothenate => (R)-4'-Phosphopantothenoyl-L-cysteine. CTP + D-4'-Phosphopantothenate + L-Cysteine <=> CMP + Diphosphate + (R)-4'-Phosphopantothenoyl-L-cysteine (R04231, EC 6.3.2.5). Catalysed by phosphopantothenoylcysteine decarboxylase / phosphopantothenate---cysteine ligase: CH75_20810.
3. (R)-4'-Phosphopantothenoyl-L-cysteine => Pantetheine 4'-phosphate. (R)-4'-Phosphopantothenoyl-L-cysteine <=> Pantetheine 4'-phosphate + CO2 (R03269, EC 4.1.1.36). Catalysed by phosphopantothenoylcysteine decarboxylase / phosphopantothenate---cysteine ligase: CH75_20810.
4. Pantetheine 4'-phosphate => Dephospho-CoA. ATP + Pantetheine 4'-phosphate <=> Diphosphate + Dephospho-CoA (R03035, EC 2.7.7.3). Catalysed by pantetheine-phosphate adenylyltransferase: CH75_15370.
5. Dephospho-CoA => CoA. ATP + Dephospho-CoA <=> ADP + CoA (R00130, EC 2.7.1.24). Catalysed by dephospho-CoA kinase: CH75_02350.

Biotin biosynthesis, pimeloyl-ACP/CoA => biotin (module M00123, complete in this genome):
1. Pimeloyl-[acyl-carrier protein] => 8-Amino-7-oxononanoate. Pimeloyl-[acyl-carrier protein] + L-Alanine <=> 8-Amino-7-oxononanoate + Acyl-carrier protein + CO2 (R10124, EC 2.3.1.47). Catalysed by 8-amino-7-oxononanoate synthase: CH75_21020.
2. New starting compound: Pimeloyl-CoA => 8-Amino-7-oxononanoate. Pimeloyl-CoA + L-Alanine <=> 8-Amino-7-oxononanoate + CoA + CO2 (R03210, EC 2.3.1.47). Catalysed by 8-amino-7-oxononanoate synthase: CH75_21020.
3. 8-Amino-7-oxononanoate => 7,8-Diaminononanoate. S-Adenosyl-L-methionine + 8-Amino-7-oxononanoate <=> S-Adenosyl-4-methylthio-2-oxobutanoate + 7,8-Diaminononanoate (R03231, EC 2.6.1.62). Catalysed by adenosylmethionine---8-amino-7-oxononanoate aminotransferase: CH75_02205.
4. 7,8-Diaminononanoate => Dethiobiotin. ATP + 7,8-Diaminononanoate + CO2 <=> ADP + Orthophosphate + Dethiobiotin (R03182, EC 6.3.3.3). Catalysed by dethiobiotin synthetase: CH75_17790.
5. Dethiobiotin => Biotin. Dethiobiotin + Sulfur donor + 2 S-Adenosyl-L-methionine + 2 e- + 2 H+ <=> Biotin + 2 L-Methionine + 2 5'-Deoxyadenosine (R01078, EC 2.8.1.6). Catalysed by biotin synthase: CH75_21025.

Adenine ribonucleotide biosynthesis, IMP => ADP,ATP (module M00049, complete in this genome):
1. IMP => N6-(1,2-Dicarboxyethyl)-AMP. GTP + IMP + L-Aspartate <=> GDP + Orthophosphate + N6-(1,2-Dicarboxyethyl)-AMP (R01135, EC 6.3.4.4). Catalysed by adenylosuccinate synthase: CH75_12325.
2. N6-(1,2-Dicarboxyethyl)-AMP => AMP. N6-(1,2-Dicarboxyethyl)-AMP <=> Fumarate + AMP (R01083, EC 4.3.2.2). Catalysed by adenylosuccinate lyase: CH75_05615.
3. AMP => ADP. ATP + AMP <=> 2 ADP (R00127, EC 2.7.4.3). Catalysed by adenylate kinase: CH75_22565.
4. ADP => ATP. ATP + NDP <=> ADP + Nucleoside triphosphate (R00331, EC 2.7.4.6). Catalysed by nucleoside-diphosphate kinase: CH75_07385.

Lipoic acid biosynthesis, plants and bacteria, octanoyl-ACP => dihydrolipoyl-E2/H (module M00881, complete in this genome):
1. Octanoyl-[acp] => [Lipoyl-carrier protein E2]-N6-octanoyl-L-lysine. Octanoyl-[acp] + Lipoyl-carrier protein E2 <=> [Lipoyl-carrier protein E2]-N6-octanoyl-L-lysine + Acyl-carrier protein (R12427, EC 2.3.1.181). Catalysed by lipoyl(octanoyl) transferase: CH75_22720.
2. [Lipoyl-carrier protein E2]-N6-octanoyl-L-lysine => Enzyme N6-(dihydrolipoyl)lysine. [Lipoyl-carrier protein E2]-N6-octanoyl-L-lysine + [Fe-S] cluster scaffold protein carrying a [4Fe-4S]2+ cluster + 2 S-Adenosyl-L-methionine + 2 Reduced [2Fe-2S] ferredoxin + 8 H+ <=> Enzyme N6-(dihydrolipoyl)lysine + [Fe-S] cluster scaffold protein + 2 Hydrogen sulfide + 4 Fe2+ + 2 L-Methionine + 2 5'-Deoxyadenosine + 2 Oxidized [2Fe-2S] ferredoxin (R12423, EC 2.8.1.8). Catalysed by lipoyl synthase: CH75_22725.
3. From the substrate of step 1: Octanoyl-[acp] => [Glycine cleavage system H]-N6-octanoyl-L-lysine. Octanoyl-[acp] + Glycine cleavage system H <=> [Glycine cleavage system H]-N6-octanoyl-L-lysine + Acyl-carrier protein (R12428, EC 2.3.1.181). Catalysed by lipoyl(octanoyl) transferase: CH75_22720.
4. [Glycine cleavage system H]-N6-octanoyl-L-lysine => Dihydrolipoylprotein. [Glycine cleavage system H]-N6-octanoyl-L-lysine + [Fe-S] cluster scaffold protein carrying a [4Fe-4S]2+ cluster + 2 S-Adenosyl-L-methionine + 2 Reduced [2Fe-2S] ferredoxin + 8 H+ <=> Dihydrolipoylprotein + [Fe-S] cluster scaffold protein + 2 Hydrogen sulfide + 4 Fe2+ + 2 L-Methionine + 2 5'-Deoxyadenosine + 2 Oxidized [2Fe-2S] ferredoxin (R12424, EC 2.8.1.8). Catalysed by lipoyl synthase: CH75_22725.

Glutathione biosynthesis, glutamate => glutathione (module M00118, complete in this genome):
1. L-Glutamate => gamma-L-Glutamyl-L-cysteine. ATP + L-Glutamate + L-Cysteine <=> ADP + Orthophosphate + gamma-L-Glutamyl-L-cysteine (R00894, EC 6.3.2.2). Catalysed by glutamate---cysteine ligase: CH75_17735.
2. gamma-L-Glutamyl-L-cysteine => Glutathione. ATP + gamma-L-Glutamyl-L-cysteine + Glycine <=> ADP + Orthophosphate + Glutathione (R00497, EC 6.3.2.3). Catalysed by glutathione synthase: CH75_02155.

Ubiquinone biosynthesis, prokaryotes, chorismate (+ polyprenyl-PP) => ubiquinol (module M00117, partly present):
1. Chorismate <=> 4-Hydroxybenzoate. 4-Hydroxybenzoate + Pyruvate <=> Chorismate (R01302, EC 4.1.3.40). Catalysed by chorismate lyase / 3-hydroxybenzoate synthase: CH75_19260.
2. 4-Hydroxybenzoate + all-trans-Polyprenyl diphosphate => 4-Hydroxy-3-polyprenylbenzoate. all-trans-Polyprenyl diphosphate + 4-Hydroxybenzoate <=> 4-Hydroxy-3-polyprenylbenzoate + Diphosphate (R05000, EC 2.5.1.39). Catalysed by 4-hydroxybenzoate polyprenyltransferase: CH75_21115.
3. 4-Hydroxy-3-polyprenylbenzoate => 2-Polyprenylphenol. 2-Polyprenylphenol + CO2 <=> 4-Hydroxy-3-polyprenylbenzoate (R04985, EC 4.1.1.98). Catalysed by 4-hydroxy-3-polyprenylbenzoate decarboxylase: CH75_00705, CH75_23785.
4. 2-Polyprenylphenol => 2-Polyprenyl-6-hydroxyphenol. 2-Polyprenylphenol + NADPH + H+ + Oxygen <=> 2-Polyprenyl-6-hydroxyphenol + NADP+ + H2O (R08768, EC 1.14.13.240). Catalysed by 2-polyprenylphenol 6-hydroxylase: CH75_16390.
5. 2-Polyprenyl-6-hydroxyphenol => 2-Polyprenyl-6-methoxyphenol. 2-Polyprenyl-6-hydroxyphenol + S-Adenosyl-L-methionine <=> 2-Polyprenyl-6-methoxyphenol + S-Adenosyl-L-homocysteine (R08769, EC 2.1.1.222). Catalysed by 2-polyprenyl-6-hydroxyphenyl methylase / 3-demethylubiquinone-9 3-methyltransferase: CH75_03480.
6. 2-Polyprenyl-6-methoxyphenol => 2-Methoxy-6-all-trans-polyprenyl-1,4-benzoquinol. 2-Polyprenyl-6-methoxyphenol + Oxygen <=> 2-Methoxy-6-all-trans-polyprenyl-1,4-benzoquinol + H2O (R12658, EC 1.14.13.-). Catalysed by 2-octaprenyl-6-methoxyphenol hydroxylase: CH75_16395.
7. 2-Methoxy-6-all-trans-polyprenyl-1,4-benzoquinol => 5-Methoxy-2-methyl-3-(all-trans-polyprenyl)benzene-1,4-diol. S-Adenosyl-L-methionine + 2-Methoxy-6-all-trans-polyprenyl-1,4-benzoquinol <=> S-Adenosyl-L-homocysteine + 5-Methoxy-2-methyl-3-(all-trans-polyprenyl)benzene-1,4-diol (R09737, EC 2.1.1.201). Catalysed by demethylmenaquinone methyltransferase / 2-methoxy-6-polyprenyl-1,4-benzoquinol methylase: CH75_18960.
8. 5-Methoxy-2-methyl-3-(all-trans-polyprenyl)benzene-1,4-diol => 3-Demethylubiquinol. 5-Methoxy-2-methyl-3-(all-trans-polyprenyl)benzene-1,4-diol + Reduced acceptor + Oxygen <=> 3-Demethylubiquinol + Acceptor + H2O (R12067, EC 1.14.99.60). Catalysed by 3-demethoxyubiquinol 3-hydroxylase: CH75_22935.
9. 3-Demethylubiquinol => Ubiquinol. S-Adenosyl-L-methionine + 3-Demethylubiquinol <=> S-Adenosyl-L-homocysteine + Ubiquinol (R12657, EC 2.1.1.64). Catalysed by 2-polyprenyl-6-hydroxyphenyl methylase / 3-demethylubiquinone-9 3-methyltransferase: CH75_03480.

Pimeloyl-ACP biosynthesis, BioC-BioH pathway, malonyl-ACP => pimeloyl-ACP (module M00572, partly present):
1. Malonyl-[acyl-carrier protein] => Malonyl-[acp] methyl ester. S-Adenosyl-L-methionine + Malonyl-[acyl-carrier protein] <=> S-Adenosyl-L-homocysteine + Malonyl-[acp] methyl ester (R09543, EC 2.1.1.197). Catalysed by malonyl-CoA O-methyltransferase: CH75_13015, CH75_21005.
